Pathway: Biosynthesis of secondary metabolites - Streptomyces venezuelae (part 2 of 3)
KEGG pathway sve01110
Organism: Streptomyces venezuelae (Prokaryotes > Bacteria > Actinomycetota > Streptomyces)
Derived from the reference map by orthology, which does not show that the pathway is active here.

Trehalose biosynthesis, D-glucose-1P => trehalose (module M00565, partly present)
(6) 1-alpha-D-[(1->4)-alpha-D-Glucosyl](n-1)-alpha-D-glucopyranoside <=> alpha,alpha-Trehalose. 1-alpha-D-[(1->4)-alpha-D-Glucosyl](n-1)-alpha-D-glucopyranoside + H2O <=> alpha,alpha-Trehalose + Maltodextrin (R11256, EC 3.2.1.141). Catalysed by maltooligosyltrehalose trehalohydrolase: SVEN_5890.

Phenylalanine biosynthesis, chorismate => phenylpyruvate => phenylalanine (module M00024, partly present)
(1) Chorismate <=> Prephenate (R01715, EC 5.4.99.5). Catalysed by chorismate mutase: SVEN_1647; chorismate mutase: SVEN_4464; chorismate mutase: SVEN_1392.
(2) Prephenate <=> Phenylpyruvate. Prephenate <=> Phenylpyruvate + H2O + CO2 (R01373, EC 4.2.1.51). Catalysed by prephenate dehydratase: SVEN_3735.
(3) Phenylpyruvate <=> L-Phenylalanine. L-Phenylalanine + 2-Oxoglutarate <=> Phenylpyruvate + L-Glutamate (R00694, EC 2.6.1.1, 2.6.1.9). Catalysed by aspartate aminotransferase: SVEN_4337; histidinol-phosphate aminotransferase: SVEN_1500, SVEN_1707, SVEN_3711.

Ergothioneine biosynthesis, bacteria, histidine => ergothioneine (module M01062, partly present)
(1) L-Glutamate + L-Cysteine => gamma-L-Glutamyl-L-cysteine. ATP + L-Glutamate + L-Cysteine <=> ADP + Orthophosphate + gamma-L-Glutamyl-L-cysteine (R00894, EC 6.3.2.2). Catalysed by glutamate---cysteine ligase: SVEN_6870.
(2) New starting compound: L-Histidine => Hercynine. L-Histidine + 3 S-Adenosyl-L-methionine + H+ <=> Hercynine + 3 S-Adenosyl-L-homocysteine (R01169, EC 2.1.1.44). Catalysed by L-histidine Nalpha-methyltransferase: SVEN_6867.
(3) gamma-L-Glutamyl-L-cysteine + Hercynine => gamma-L-Glutamyl-S-(hercyn-2-yl)-L-cysteine S-oxide. Hercynine + gamma-L-Glutamyl-L-cysteine + Oxygen <=> gamma-L-Glutamyl-S-(hercyn-2-yl)-L-cysteine S-oxide + H2O (R11013, EC 1.14.99.50). Catalysed by gamma-glutamyl hercynylcysteine S-oxide synthase: SVEN_6869.
(4) gamma-L-Glutamyl-S-(hercyn-2-yl)-L-cysteine S-oxide => S-(Hercyn-2-yl)-L-cysteine S-oxide. gamma-L-Glutamyl-S-(hercyn-2-yl)-L-cysteine S-oxide + H2O <=> S-(Hercyn-2-yl)-L-cysteine S-oxide + L-Glutamate (R11021, EC 3.5.1.118). Catalysed by gamma-glutamyl hercynylcysteine S-oxide hydrolase: SVEN_6868.
(5) S-(Hercyn-2-yl)-L-cysteine S-oxide => Ergothioneine. Reaction R11023. No gene is listed for this step.

dTDP-L-olivose biosynthesis (module M00801, partly present)
(1) dTDP-4-oxo-6-deoxy-D-glucose <=> dTDP-3,4-dioxo-2,6-dideoxy-D-glucose. dTDP-4-oxo-6-deoxy-D-glucose <=> dTDP-3,4-dioxo-2,6-dideoxy-D-glucose + H2O (R05518, EC 4.2.1.159). Catalysed by dTDP-4-dehydro-6-deoxy-alpha-D-glucopyranose 2,3-dehydratase: SVEN_5994.
(2) dTDP-3,4-dioxo-2,6-dideoxy-D-glucose <=> dTDP-4-oxo-2,6-dideoxy-D-glucose. dTDP-3,4-dioxo-2,6-dideoxy-D-glucose + NADPH + H+ <=> dTDP-4-oxo-2,6-dideoxy-D-glucose + NADP+ (R05526, EC 1.1.1.384). Catalysed by dTDP-3,4-didehydro-2,6-dideoxy-alpha-D-glucose 3-reductase: SVEN_5995.
(3) dTDP-4-oxo-2,6-dideoxy-D-glucose <=> dTDP-4-oxo-2,6-dideoxy-L-mannose. Reaction R08597. No gene is listed for this step.
(4) dTDP-4-oxo-2,6-dideoxy-L-mannose <=> dTDP-L-olivose. Reaction R06434. No gene is listed for this step.

Grixazone biosynthesis, aspartate 4-semialdehyde => grixazone B (module M00905, partly present)
(1) L-Aspartate 4-semialdehyde => 2-Amino-4,5-dihydroxy-6-oxo-7-(phosphooxy)heptanoate. 2-Amino-4,5-dihydroxy-6-oxo-7-(phosphooxy)heptanoate <=> Glycerone phosphate + L-Aspartate 4-semialdehyde (R10673, EC 4.1.2.56). Catalysed by 2-amino-4,5-dihydroxy-6-oxo-7-(phosphooxy)heptanoate synthase: SVEN_5126.
(2) 2-Amino-4,5-dihydroxy-6-oxo-7-(phosphooxy)heptanoate <=> 3-Amino-4-hydroxybenzoate. 2-Amino-4,5-dihydroxy-6-oxo-7-(phosphooxy)heptanoate <=> 3-Amino-4-hydroxybenzoate + Orthophosphate + 2 H2O (R10469, EC 4.1.99.20). Catalysed by 3-amino-4-hydroxybenzoic acid synthase: SVEN_5125.
(3) 3-Amino-4-hydroxybenzoate <=> Grixazone B. Reaction R10720. No gene is listed for this step.

Further reactions
3-Oxo-OPC8-CoA <=> OPC6-CoA. OPC6-CoA + Acetyl-CoA <=> CoA + 3-Oxo-OPC8-CoA (R07891, EC 2.3.1.16). Catalysed by acetyl-CoA acyltransferase: SVEN_1664, SVEN_2046, SVEN_0891, SVEN_2008, SVEN_5825.
3-Oxo-OPC6-CoA <=> OPC4-CoA. OPC4-CoA + Acetyl-CoA <=> CoA + 3-Oxo-OPC6-CoA (R07895, EC 2.3.1.16). Catalysed by acetyl-CoA acyltransferase: SVEN_1664, SVEN_2046, SVEN_0891, SVEN_2008, SVEN_5825.
3-Oxo-OPC4-CoA <=> (+)-7-Isojasmonic acid CoA. (+)-7-Isojasmonic acid CoA + Acetyl-CoA <=> CoA + 3-Oxo-OPC4-CoA (R07899, EC 2.3.1.16). Catalysed by acetyl-CoA acyltransferase: SVEN_1664, SVEN_2046, SVEN_0891, SVEN_2008, SVEN_5825.
Geranylgeranyl diphosphate <=> Prephytoene diphosphate. 2 Geranylgeranyl diphosphate <=> Diphosphate + Prephytoene diphosphate (R02065, EC 2.5.1.32). Catalysed by 15-cis-phytoene synthase: SVEN_6448, SVEN_7424.
Prephytoene diphosphate <=> 15-cis-Phytoene. Prephytoene diphosphate <=> Diphosphate + 15-cis-Phytoene (R04218, EC 2.5.1.32). Catalysed by 15-cis-phytoene synthase: SVEN_6448, SVEN_7424.
Acetyl-CoA <=> Acetoacetyl-CoA. 2 Acetyl-CoA <=> CoA + Acetoacetyl-CoA (R00238, EC 2.3.1.16, 2.3.1.9). Catalysed by acetyl-CoA C-acetyltransferase: SVEN_0276, SVEN_1664, SVEN_2046, SVEN_2833, SVEN_5050, SVEN_6412; acetyl-CoA acyltransferase: SVEN_1664, SVEN_2046, SVEN_0891, SVEN_2008, SVEN_5825.
trans-Anhydromevalonate 5-phosphate <=> Isopentenyl phosphate. trans-Anhydromevalonate 5-phosphate <=> Isopentenyl phosphate + CO2 (R12895, EC 4.1.1.126). Catalysed by flavin prenyltransferase: SVEN_3127.
Chorismate <=> 2-Amino-2-deoxyisochorismate. 2-Amino-2-deoxyisochorismate + L-Glutamate <=> Chorismate + L-Glutamine (R08956, EC 2.6.1.86). Catalysed by 2-amino-4-deoxychorismate synthase: SVEN_1778.
5-Methylphenazine-1-carboxylate <=> Pyocyanine. 5-Methylphenazine-1-carboxylate + NADH + Oxygen <=> Pyocyanine + NAD+ + CO2 + H2O (R11346, EC 1.14.13.218). Catalysed by 5-methylphenazine-1-carboxylate 1-monooxygenase: SVEN_5103.
2-Phosphoglycolate <=> Glycolate. 2-Phosphoglycolate + H2O <=> Glycolate + Orthophosphate (R01334, EC 3.1.3.18). Catalysed by phosphoglycolate phosphatase: SVEN_4135.
Glycolate + Oxygen <=> Glyoxylate + Hydrogen peroxide (R00475, EC 1.1.3.15). Catalysed by glycolate dehydrogenase FAD-linked subunit: SVEN_2682.
Hydrogen peroxide <=> Oxygen. 2 Hydrogen peroxide <=> Oxygen + 2 H2O (R00009, EC 1.11.1.6). Catalysed by catalase: SVEN_0140, SVEN_4860, SVEN_6086, SVEN_7254.
Glyoxylate + L-Glutamate <=> 2-Oxoglutarate + Glycine. Glycine + 2-Oxoglutarate <=> Glyoxylate + L-Glutamate (R00372, EC 2.6.1.-). Catalysed by 2-aminoadipate transaminase: SVEN_5774.
Glycine <=> L-Serine. 5,10-Methylenetetrahydrofolate + Glycine + H2O <=> Tetrahydrofolate + L-Serine (R00945, EC 2.1.2.1). Catalysed by glycine hydroxymethyltransferase: SVEN_4511, SVEN_5016, SVEN_5144.
Glycine <=> Ammonia. Glycine + Tetrahydrofolate + NAD+ <=> 5,10-Methylenetetrahydrofolate + Ammonia + CO2 + NADH + H+ (R01221, EC 1.4.1.27). Catalysed by glycine cleavage system P protein (glycine dehydrogenase): SVEN_0962; dihydrolipoyl dehydrogenase: SVEN_1842, SVEN_3731; glycine cleavage system T protein (aminomethyltransferase): SVEN_5146; glycine cleavage system H protein: SVEN_5145.
Demethylmenaquinol <=> Menaquinol. Demethylmenaquinol + S-Adenosyl-L-methionine <=> Menaquinol + S-Adenosyl-L-homocysteine (R09736, EC 2.1.1.163). Catalysed by demethylmenaquinone methyltransferase / 2-methoxy-6-polyprenyl-1,4-benzoquinol methylase: SVEN_4260.
4-Hydroxybenzoate + all-trans-Polyprenyl diphosphate <=> 4-Hydroxy-3-polyprenylbenzoate. all-trans-Polyprenyl diphosphate + 4-Hydroxybenzoate <=> 4-Hydroxy-3-polyprenylbenzoate + Diphosphate (R05000, EC 2.5.1.39). Catalysed by 4-hydroxybenzoate polyprenyltransferase: SVEN_3128.
4-Hydroxy-3-polyprenylbenzoate <=> 2-Polyprenylphenol. 2-Polyprenylphenol + CO2 <=> 4-Hydroxy-3-polyprenylbenzoate (R04985, EC 4.1.1.98). Catalysed by 4-hydroxy-3-polyprenylbenzoate decarboxylase: SVEN_3129; flavin prenyltransferase: SVEN_3127.
2-Methoxy-6-all-trans-polyprenyl-1,4-benzoquinol <=> 5-Methoxy-2-methyl-3-(all-trans-polyprenyl)benzene-1,4-diol. S-Adenosyl-L-methionine + 2-Methoxy-6-all-trans-polyprenyl-1,4-benzoquinol <=> S-Adenosyl-L-homocysteine + 5-Methoxy-2-methyl-3-(all-trans-polyprenyl)benzene-1,4-diol (R09737, EC 2.1.1.201). Catalysed by demethylmenaquinone methyltransferase / 2-methoxy-6-polyprenyl-1,4-benzoquinol methylase: SVEN_4260.
Pretetramid <=> 6-Methylpretetramide. S-Adenosyl-L-methionine + Pretetramid <=> S-Adenosyl-L-homocysteine + 6-Methylpretetramide (R09189, EC 2.1.1.-). Catalysed by C-methyltransferase: SVEN_6791.
3,4-Dihydroxy-L-phenylalanine <=> 4,5-seco-Dopa. 3,4-Dihydroxy-L-phenylalanine + Oxygen <=> 4,5-seco-Dopa (R08836, EC 1.13.11.-). Catalysed by 4,5-DOPA dioxygenase extradiol: SVEN_3059.
D-Fructose 6-phosphate <=> D-Mannose 6-phosphate. D-Mannose 6-phosphate <=> D-Fructose 6-phosphate (R00772, EC 5.3.1.8). Catalysed by mannose-6-phosphate isomerase: SVEN_2768, SVEN_6893.
D-Mannose 6-phosphate <=> D-Mannose 1-phosphate (R01818, EC 5.4.2.8). Catalysed by phosphomannomutase: SVEN_2771, SVEN_4585; mannose-1-phosphate guanylyltransferase / phosphomannomutase: SVEN_0972.
D-Mannose 1-phosphate <=> GDP-mannose. GTP + D-Mannose 1-phosphate <=> Diphosphate + GDP-mannose (R00885, EC 2.7.7.13). Catalysed by mannose-1-phosphate guanylyltransferase: SVEN_2781; mannose-1-phosphate guanylyltransferase / phosphomannomutase: SVEN_0972.
L-Galactose <=> L-Galactono-1,4-lactone. L-Galactose + NAD+ <=> L-Galactono-1,4-lactone + NADH + H+ (R07675, EC 1.1.1.122). Catalysed by D-threo-aldose 1-dehydrogenase: SVEN_0070.
Tetracycline <=> Chlortetracycline. Tetracycline + FADH2 + Cl- + Oxygen + H+ <=> Chlortetracycline + FAD + 2 H2O (R11478, EC 1.14.19.49). Catalysed by tetracycline 7-halogenase / FADH2 O2-dependent halogenase: SVEN_0488.
Anthranilate <=> Anthraniloyl-CoA. ATP + Anthranilate + CoA <=> AMP + Diphosphate + Anthraniloyl-CoA (R00982, EC 6.2.1.32). Catalysed by 2-aminobenzoate-CoA ligase: SVEN_5804.
Anthraniloyl-CoA <=> 2-Methylquinolin-4-ol. Anthraniloyl-CoA + 2 Malonyl-CoA <=> 2-Methylquinolin-4-ol + 3 CO2 + 3 CoA (R12049, EC 2.3.1.-). Catalysed by acyl carrier protein: SVEN_2209, SVEN_3453, SVEN_6197, SVEN_6236, SVEN_6258, SVEN_7037.
Indoleglycerol phosphate <=> Indole. Indoleglycerol phosphate <=> Indole + D-Glyceraldehyde 3-phosphate (R02340, EC 4.2.1.20). Catalysed by tryptophan synthase alpha chain: SVEN_1689; tryptophan synthase beta chain: SVEN_1690.
L-Methionine <=> S-Adenosyl-L-methionine. Orthophosphate + Diphosphate + S-Adenosyl-L-methionine <=> ATP + L-Methionine + H2O (R00177, EC 2.5.1.6). Catalysed by S-adenosylmethionine synthetase: SVEN_1076, SVEN_3497, SVEN_4080.
L-4-Hydroxyphenylglycine + L-Arginine + L-Serine <=> Nocardicin G. 5 ATP + 3 L-4-Hydroxyphenylglycine + L-Arginine + L-Serine + H2O <=> 5 AMP + 5 Diphosphate + Nocardicin G + L-4-Hydroxyphenylglycyl-L-arginine (R10880). Catalysed by MbtH protein: SVEN_6219, SVEN_7060.
O-Phospho-L-serine <=> N-[(2S)-2-Amino-2-carboxyethyl]-L-glutamate. O-Phospho-L-serine + L-Glutamate <=> N-[(2S)-2-Amino-2-carboxyethyl]-L-glutamate + Orthophosphate (R11705, EC 2.5.1.140). Catalysed by N-(2-amino-2-carboxyethyl)-L-glutamate synthase: SVEN_6263.
dTDP-3-methyl-4-oxo-2,6-dideoxy-D-glucose <=> dTDP-3-methyl-4-oxo-2,6-dideoxy-L-allose (R08934, EC 5.1.3.-). Catalysed by 5-epimerase: SVEN_5999.
dTDP-4-oxo-2,6-dideoxy-D-allose <=> dTDP-4-oxo-2,6-dideoxy-L-mannose (R06433, EC 5.1.3.-). Catalysed by 5-epimerase: SVEN_5999.
dTDP-3-N,N-dimethylamino-2,3,6-trideoxy-4-keto-D-glucose <=> dTDP-3-N,N-dimethylamino-4-oxo-2,3,6-trideoxy-L-allose (R11046, EC 5.1.3.-). Catalysed by 5-epimerase: SVEN_5999.
2-Hydroxy-5-methyl-1-naphthoate <=> 2,7-Dihydroxy-5-methyl-1-naphthoate. 2-Hydroxy-5-methyl-1-naphthoate + 2 Reduced ferredoxin + 2 H+ + Oxygen <=> 2,7-Dihydroxy-5-methyl-1-naphthoate + 2 Oxidized ferredoxin + H2O (R10796, EC 1.14.15.31). Catalysed by 2-hydroxy-5-methyl-1-naphthoate 7-hydroxylase: SVEN_0422.
Monodechloroaminopyrrolnitrin <=> Aminopyrrolnitrin. Monodechloroaminopyrrolnitrin + FADH2 + Cl- + Oxygen + H+ <=> Aminopyrrolnitrin + FAD + 2 H2O (R11106, EC 1.14.19.-). Catalysed by tetracycline 7-halogenase / FADH2 O2-dependent halogenase: SVEN_0488.
Fe-coproporphyrin III <=> Heme. Fe-coproporphyrin III + 2 Hydrogen peroxide <=> Heme + 2 CO2 + 4 H2O (R11522, EC 1.3.98.5). Catalysed by hydrogen peroxide-dependent heme synthase: SVEN_5833.
L-Arogenate <=> L-Phenylalanine. L-Arogenate <=> L-Phenylalanine + H2O + CO2 (R00691, EC 4.2.1.51). Catalysed by prephenate dehydratase: SVEN_3735.
O-Acetyl-L-serine + Hydrogen sulfide <=> L-Cysteine. O-Acetyl-L-serine + Hydrogen sulfide <=> L-Cysteine + Acetate (R00897, EC 2.5.1.47). Catalysed by cysteine synthase: SVEN_0690.
trans,trans-Farnesyl diphosphate <=> di-trans,poly-cis-Undecaprenyl diphosphate. trans,trans-Farnesyl diphosphate + 8 Isopentenyl diphosphate <=> di-trans,poly-cis-Undecaprenyl diphosphate + 8 Diphosphate (R06447, EC 2.5.1.31). Catalysed by undecaprenyl diphosphate synthase: SVEN_2300.
trans,trans-Farnesyl diphosphate <=> (1E,4S,5E,7R)-Germacra-1(10),5-dien-11-ol. trans,trans-Farnesyl diphosphate + H2O <=> (1E,4S,5E,7R)-Germacra-1(10),5-dien-11-ol + Diphosphate (R07647, EC 4.2.3.22). Catalysed by germacradienol/geosmin synthase: SVEN_0269, SVEN_0552.
(1E,4S,5E,7R)-Germacra-1(10),5-dien-11-ol <=> Geosmin. (1E,4S,5E,7R)-Germacra-1(10),5-dien-11-ol + H2O <=> Geosmin + Acetone (R09487, EC 4.1.99.16). Catalysed by germacradienol/geosmin synthase: SVEN_0269, SVEN_0552.
Acyl-carrier protein + Malonyl-CoA <=> Malonyl-[acyl-carrier protein]. Malonyl-CoA + Acyl-carrier protein <=> CoA + Malonyl-[acyl-carrier protein] (R01626, EC 2.3.1.39). Catalysed by [acyl-carrier-protein] S-malonyltransferase: SVEN_2207.
Ultra-long-chain mono-unsaturated trans-2-enoyl-[acyl-carrier protein] <=> Ultra-long-chain mono-unsaturated acyl-[acyl-carrier protein]. Ultra-long-chain mono-unsaturated acyl-[acyl-carrier protein] + NAD+ <=> Ultra-long-chain mono-unsaturated trans-2-enoyl-[acyl-carrier protein] + NADH + H+ (R13269, EC 1.3.1.118). Catalysed by meromycolic acid enoyl-[acyl-carrier protein] reductase: SVEN_1449.
Ultra-long-chain di-unsaturated trans-2-enoyl-[acyl-carrier protein] <=> Ultra-long-chain di-unsaturated acyl-[acyl-carrier protein]. Ultra-long-chain di-unsaturated acyl-[acyl-carrier protein] + NAD+ <=> Ultra-long-chain di-unsaturated trans-2-enoyl-[acyl-carrier protein] + NADH + H+ (R13273, EC 1.3.1.118). Catalysed by meromycolic acid enoyl-[acyl-carrier protein] reductase: SVEN_1449.
Malonyl-CoA <=> 3,5-Dihydroxyphenylacetyl-CoA. 4 Malonyl-CoA <=> 3,5-Dihydroxyphenylacetyl-CoA + 3 CoA + 4 CO2 + H2O (R06625, EC 2.3.1.246). Catalysed by 3,5-dihydroxyphenylacetyl-CoA synthase: SVEN_0493; isomerase DpgB: SVEN_0494; dehydration protein DpgD: SVEN_0483.
3,5-Dihydroxyphenylacetyl-CoA <=> 3,5-Dihydroxyphenylglyoxylate. 3,5-Dihydroxyphenylacetyl-CoA + Oxygen <=> 3,5-Dihydroxyphenylglyoxylate + CoA (R06624, EC 1.13.11.80). Catalysed by (3,5-dihydroxyphenyl)acetyl-CoA 1,2-dioxygenase: SVEN_0495.
Propanoyl-CoA + Malonyl-CoA <=> 3,5,7,9,11,13,15,17,19-Nonaoxo-henicosanoyl-[acp]. Propanoyl-CoA + 9 Malonyl-CoA + Acyl-carrier protein <=> 3,5,7,9,11,13,15,17,19-Nonaoxo-henicosanoyl-[acp] + 9 CO2 + 9 CoA (R06644, EC 2.3.1.-). Catalysed by minimal PKS ketosynthase (KS/KS alpha): SVEN_5977; minimal PKS chain-length factor (CLF/KS beta): SVEN_5981; minimal PKS acyl carrier protein: SVEN_5982.
7,9,12-Decaketide intermediate 4 <=> 7,9,12-Decaketide intermediate 5. 7,9,12-Decaketide intermediate 4 + NADPH + H+ <=> 7,9,12-Decaketide intermediate 5 + NADP+ (R09264, EC 1.1.1.-). Catalysed by ketoreductase: SVEN_5983.
Acetyl-CoA <=> Malonyl-CoA. ATP + Acetyl-CoA + HCO3- <=> ADP + Orthophosphate + Malonyl-CoA (R00742, EC 6.4.1.2). Catalysed by acetyl-CoA/propionyl-CoA/long-chain acyl-CoA carboxylase, biotin carboxylase, biotin carboxyl carrier protein: SVEN_4591, SVEN_5974.
Acetaldehyde <=> Acetate. Acetaldehyde + NAD+ + H2O <=> Acetate + NADH + H+ (R00710, EC 1.2.1.3). Catalysed by aldehyde dehydrogenase (NAD+): SVEN_1322, SVEN_2038, SVEN_3272, SVEN_4580.
Propanoyl-CoA + Acetyl-CoA <=> 2-Methylacetoacetyl-CoA. Propanoyl-CoA + Acetyl-CoA <=> CoA + 2-Methylacetoacetyl-CoA (R00927, EC 2.3.1.16). Catalysed by acetyl-CoA acyltransferase: SVEN_1664, SVEN_2046, SVEN_0891, SVEN_2008, SVEN_5825.
cis-beta-D-Glucosyl-2-hydroxycinnamate <=> cis-2-Hydroxycinnamate. cis-beta-D-Glucosyl-2-hydroxycinnamate + H2O <=> cis-2-Hydroxycinnamate + D-Glucose (R04998, EC 3.2.1.21). Catalysed by beta-glucosidase: SVEN_2213, SVEN_6632, SVEN_7348; beta-glucosidase: SVEN_0628, SVEN_0633, SVEN_6590, SVEN_7025, SVEN_7170.
Malonyl-CoA <=> Dodecanoyl-[acyl-carrier protein]. Malonyl-CoA + Acetyl-CoA <=> Dodecanoyl-[acyl-carrier protein] (R11671). Catalysed by 3-oxoacyl-[acyl-carrier protein] reductase: SVEN_0118, SVEN_0500, SVEN_0906, SVEN_0926, SVEN_1450, SVEN_1477, SVEN_1531, SVEN_4096, SVEN_5405, SVEN_5971, SVEN_6112, SVEN_6243; [acyl-carrier-protein] S-malonyltransferase: SVEN_2207.
Octaketide bicyclic intermediate <=> (R)-Chiral alcohol. Octaketide bicyclic intermediate + NADPH + H+ <=> (R)-Chiral alcohol + NADP+ (R09309, EC 1.1.1.-). Catalysed by ketoreductase RED2: SVEN_1543.
(R)-Chiral alcohol <=> (R)-Hemiketal (R09310). Catalysed by ketoreductase RED2: SVEN_1543.
7,9,12-Decaketide intermediate 3 <=> UWM6 (R09340). Catalysed by cyclase: SVEN_5976.
UWM6 <=> Rabelomycin (R09341). Catalysed by bifunctional hydroxylase/dehydrase: SVEN_5987.
UWM6 <=> 2,3-Dehydro-UWM6. UWM6 <=> 2,3-Dehydro-UWM6 + H2O (R09342). Catalysed by oxygenase: SVEN_5985.
L-Aspartate <=> Oxaloacetate. L-Aspartate + 2-Oxoglutarate <=> Oxaloacetate + L-Glutamate (R00355, EC 2.6.1.1). Catalysed by aspartate aminotransferase: SVEN_4337.
Phosphoenolpyruvate + Glycerone <=> Pyruvate + Glycerone phosphate (R01012, EC 2.7.1.121). Catalysed by phosphoenolpyruvate---glycerone phosphotransferase subunit DhaK: SVEN_0402.
Glycerone phosphate <=> sn-Glycerol 1-phosphate. sn-Glycerol 1-phosphate + NAD+ <=> Glycerone phosphate + NADH + H+ (R05679, EC 1.1.1.261). Catalysed by glycerol-1-phosphate dehydrogenase [NAD(P)+]: SVEN_6441.
Glycerone phosphate <=> sn-Glycerol 1-phosphate. sn-Glycerol 1-phosphate + NADP+ <=> Glycerone phosphate + NADPH + H+ (R05680, EC 1.1.1.261). Catalysed by glycerol-1-phosphate dehydrogenase [NAD(P)+]: SVEN_6441.
Pyruvate <=> Phosphoenolpyruvate. ATP + Pyruvate <=> ADP + Phosphoenolpyruvate (R00200, EC 2.7.1.40). Catalysed by pyruvate kinase: SVEN_1640, SVEN_5075.
Pyruvate <=> Acetyl-CoA. Pyruvate + CoA + NAD+ <=> Acetyl-CoA + CO2 + NADH + H+ (R00209, EC 1.2.1.104). Catalysed by pyruvate dehydrogenase E1 component: SVEN_1845, SVEN_2185; dihydrolipoyl dehydrogenase: SVEN_1842, SVEN_3731; pyruvate dehydrogenase E2 component (dihydrolipoyllysine-residue acetyltransferase): SVEN_1843.
Pyruvate <=> Acetyl-CoA. 2 Reduced ferredoxin + Acetyl-CoA + CO2 + 2 H+ <=> 2 Oxidized ferredoxin + Pyruvate + CoA (R01196, EC 1.2.7.11). Catalysed by 2-oxoglutarate/2-oxoacid ferredoxin oxidoreductase subunit alpha: SVEN_4304; 2-oxoglutarate/2-oxoacid ferredoxin oxidoreductase subunit beta: SVEN_4303.
Oxaloacetate <=> Phosphoenolpyruvate. GTP + Oxaloacetate <=> GDP + Phosphoenolpyruvate + CO2 (R00431, EC 4.1.1.32). Catalysed by phosphoenolpyruvate carboxykinase (GTP): SVEN_4658.
Oxaloacetate <=> Phosphoenolpyruvate. ITP + Oxaloacetate <=> IDP + Phosphoenolpyruvate + CO2 (R00726, EC 4.1.1.32). Catalysed by phosphoenolpyruvate carboxykinase (GTP): SVEN_4658.
4-Coumarate <=> 4-Hydroxystyrene. 4-Coumarate <=> 4-Hydroxystyrene + CO2 (R02952, EC 4.1.1.102). Catalysed by flavin prenyltransferase: SVEN_3127.
Sinapyl alcohol <=> Syringyl lignin (R03919, EC 1.11.1.21). Catalysed by catalase-peroxidase: SVEN_0529, SVEN_7337.
Dopamine <=> 3,4-Dihydroxyphenylacetaldehyde. Dopamine + H2O + Oxygen <=> 3,4-Dihydroxyphenylacetaldehyde + Ammonia + Hydrogen peroxide (R04300, EC 1.4.3.21, 1.4.3.4). Catalysed by monoamine oxidase: SVEN_1413; primary-amine oxidase: SVEN_5900.
L-Tyrosine <=> 3,4-Dihydroxy-L-phenylalanine. L-Tyrosine + Oxygen <=> 3,4-Dihydroxy-L-phenylalanine + H2O (R00731, EC 1.14.18.1). Catalysed by tyrosinase: SVEN_4652, SVEN_6839.
L-Tyrosine <=> 3-(4-Hydroxyphenyl)pyruvate. L-Tyrosine + 2-Oxoglutarate <=> 3-(4-Hydroxyphenyl)pyruvate + L-Glutamate (R00734, EC 2.6.1.1, 2.6.1.9). Catalysed by aspartate aminotransferase: SVEN_4337; histidinol-phosphate aminotransferase: SVEN_1500, SVEN_1707, SVEN_3711.
Tyramine <=> Dopamine. Tyramine + Oxygen + NADH + H+ <=> Dopamine + NAD+ + H2O (R02383, EC 1.14.18.1). Catalysed by tyrosinase: SVEN_4652, SVEN_6839.
Coniferyl alcohol <=> Guaiacyl lignin (R02596, EC 1.11.1.21). Catalysed by catalase-peroxidase: SVEN_0529, SVEN_7337.
4-Coumaryl alcohol <=> p-Hydroxyphenyl lignin (R04007, EC 1.11.1.21). Catalysed by catalase-peroxidase: SVEN_0529, SVEN_7337.
Isopentenyl diphosphate + Geranyl diphosphate <=> 2-cis,6-trans-Farnesyl diphosphate. Geranyl diphosphate + Isopentenyl diphosphate <=> 2-cis,6-trans-Farnesyl diphosphate + Diphosphate (R08528, EC 2.5.1.68). Catalysed by short-chain Z-isoprenyl diphosphate synthase: SVEN_4694.
Dimethylallyl diphosphate <=> tRNA containing 6-isopentenyladenosine. Dimethylallyl diphosphate + tRNA adenine <=> Diphosphate + tRNA containing 6-isopentenyladenosine (R01122, EC 2.5.1.75). Catalysed by tRNA dimethylallyltransferase: SVEN_5463, SVEN_5466.
Dimethylallyl diphosphate <=> 1-Hydroxy-2-methyl-2-butenyl 4-diphosphate. Dimethylallyl diphosphate + 2 Oxidized ferredoxin + H2O <=> 1-Hydroxy-2-methyl-2-butenyl 4-diphosphate + 2 Reduced ferredoxin + 2 H+ (R08210, EC 1.17.7.4). Catalysed by 4-hydroxy-3-methylbut-2-en-1-yl diphosphate reductase: SVEN_4722.
Chorismate <=> 3-[(1-Carboxyvinyl)oxy]benzoate. Chorismate <=> 3-[(1-Carboxyvinyl)oxy]benzoate + H2O (R10666, EC 4.2.1.151). Catalysed by chorismate dehydratase: SVEN_4257.
3-[(1-Carboxyvinyl)oxy]benzoate <=> 6-Amino-6-deoxyfutalosine. S-Adenosyl-L-methionine + 3-[(1-Carboxyvinyl)oxy]benzoate + H2O <=> 6-Amino-6-deoxyfutalosine + L-Methionine + HCO3- (R10667, EC 2.5.1.120). Catalysed by aminodeoxyfutalosine synthase: SVEN_3124.
Dehypoxanthine futalosine <=> Cyclic dehypoxanthine futalosine. Dehypoxanthine futalosine + S-Adenosyl-L-methionine <=> Cyclic dehypoxanthine futalosine + 5'-Deoxyadenosine + L-Methionine (R08588, EC 1.21.98.1). Catalysed by cyclic dehypoxanthinyl futalosine synthase: SVEN_4258.
Cyclic dehypoxanthine futalosine <=> 1,4-Dihydroxy-6-naphthoate. Cyclic dehypoxanthine futalosine <=> 1,4-Dihydroxy-6-naphthoate + Glycerone (R08589, EC 4.1.99.29). Catalysed by 5,8-dihydroxy-2-naphthoate synthase: SVEN_4138.
Menaquinone <=> Menaquinol. Menaquinone + H+ + NADH <=> Menaquinol + NAD+ (R02964, EC 1.6.5.2). Catalysed by NAD(P)H dehydrogenase (quinone): SVEN_3801, SVEN_5268; NAD(P)H dehydrogenase (quinone): SVEN_3284, SVEN_4297.
6-Amino-6-deoxyfutalosine <=> Futalosine. 6-Amino-6-deoxyfutalosine + H2O <=> Futalosine + Ammonia (R10695, EC 3.5.4.40). Catalysed by aminodeoxyfutalosine deaminase: SVEN_5327.
Futalosine <=> Dehypoxanthine futalosine. Futalosine + H2O <=> Dehypoxanthine futalosine + Hypoxanthine (R08587, EC 3.2.2.26). Catalysed by futalosine hydrolase: SVEN_4139.
Phenazine-1-carboxylate <=> 1-Hydroxyphenazine. Phenazine-1-carboxylate + NADH + Oxygen + H+ <=> 1-Hydroxyphenazine + NAD+ + CO2 + H2O (R11578, EC 1.14.13.218). Catalysed by 5-methylphenazine-1-carboxylate 1-monooxygenase: SVEN_5103.
2,3-Dihydroxybenzoate <=> Enterochelin. 6 ATP + 3 2,3-Dihydroxybenzoate + 3 L-Serine <=> Enterochelin + 6 AMP + 6 Diphosphate (R07644, EC 6.3.2.14). Catalysed by enterobactin synthetase component D / holo-[acyl-carrier protein] synthase: SVEN_0914, SVEN_6269; 2,3-dihydroxybenzoate---[aryl-carrier protein] ligase: SVEN_0510; L-serine---[L-seryl-carrier protein] ligase: SVEN_7440.
Isochorismate <=> Salicylate. Isochorismate <=> Salicylate + Pyruvate (R06602, EC 4.2.99.21). Catalysed by salicylate synthetase: SVEN_0506.
Phylloquinol <=> Phylloquinone. Phylloquinone + NADH + H+ <=> Phylloquinol + NAD+ (R03816, EC 1.6.5.2). Catalysed by NAD(P)H dehydrogenase (quinone): SVEN_3801, SVEN_5268; NAD(P)H dehydrogenase (quinone): SVEN_3284, SVEN_4297.
L-Valine <=> 3-Methyl-2-oxobutanoic acid. L-Valine + Pyruvate <=> 3-Methyl-2-oxobutanoic acid + L-Alanine (R01215, EC 2.6.1.66). Catalysed by alanine-synthesizing transaminase: SVEN_1613, SVEN_4664.
L-Valine <=> 3-Methyl-2-oxobutanoic acid. L-Valine + H2O + NAD+ <=> 3-Methyl-2-oxobutanoic acid + Ammonia + NADH + H+ (R01434, EC 1.4.1.23). Catalysed by valine dehydrogenase (NAD+): SVEN_3844.
Jadomycin A <=> Jadomycin B (R06670, EC 2.4.1.-). Catalysed by glycosyltransferase: SVEN_5997.
2-Oxoglutarate <=> Succinyl-CoA. 2 Reduced ferredoxin + Succinyl-CoA + CO2 + 2 H+ <=> 2 Oxidized ferredoxin + 2-Oxoglutarate + CoA (R01197, EC 1.2.7.11, 1.2.7.3). Catalysed by 2-oxoglutarate/2-oxoacid ferredoxin oxidoreductase subunit alpha: SVEN_4304; 2-oxoglutarate/2-oxoacid ferredoxin oxidoreductase subunit beta: SVEN_4303.
2-Oxoglutarate <=> Succinyl-CoA. 2-Oxoglutarate + CoA + NAD+ <=> Succinyl-CoA + CO2 + NADH + H+ (R08549, EC 1.2.1.105). Catalysed by dihydrolipoyl dehydrogenase: SVEN_1842, SVEN_3731; multifunctional 2-oxoglutarate metabolism enzyme: SVEN_4966.
L-Glutamate <=> 2-Oxoglutarate. 2 L-Glutamate + NADP+ <=> L-Glutamine + 2-Oxoglutarate + NADPH + H+ (R00114, EC 1.4.1.13). Catalysed by glutamate synthase (NADPH) large chain: SVEN_1677; glutamate synthase (NADPH) small chain: SVEN_1676.
L-Glutamate <=> L-Glutamyl 5-phosphate. ATP + L-Glutamate <=> ADP + L-Glutamyl 5-phosphate (R00239, EC 2.7.2.11). Catalysed by glutamate 5-kinase: SVEN_2369.
L-Glutamate <=> N-Acetyl-L-glutamate. Acetyl-CoA + L-Glutamate <=> CoA + N-Acetyl-L-glutamate (R00259, EC 2.3.1.1). Catalysed by amino-acid N-acetyltransferase: SVEN_3226; glutamate N-acetyltransferase / amino-acid N-acetyltransferase: SVEN_1173, SVEN_7070; N-acetylglutamate synthase: SVEN_4780.
N-Acetyl-L-glutamate <=> N-Acetyl-L-glutamate 5-phosphate. ATP + N-Acetyl-L-glutamate <=> ADP + N-Acetyl-L-glutamate 5-phosphate (R02649, EC 2.7.2.8). Catalysed by acetylglutamate kinase: SVEN_1172, SVEN_7069.
L-Glutamate + L-Aspartate 4-semialdehyde <=> 2-Oxoglutarate + L-2,4-Diaminobutanoate (R06977, EC 2.6.1.76). Catalysed by diaminobutyrate-2-oxoglutarate transaminase: SVEN_0227, SVEN_5474.
Links L-2,4-Diaminobutanoate and 1,3-Diaminopropane. L-2,4-Diaminobutanoate <=> 1,3-Diaminopropane + CO2 (R07650, EC 4.1.1.86). Catalysed by L-2,4-diaminobutyrate decarboxylase: SVEN_1644.
Uroporphyrinogen I <=> Coproporphyrinogen I. Uroporphyrinogen I <=> Coproporphyrinogen I + 4 CO2 (R04972, EC 4.1.1.37). Catalysed by uroporphyrinogen decarboxylase: SVEN_5829.
Coproporphyrinogen III <=> Coproporphyrin III. Coproporphyrinogen III + 3 Oxygen <=> Coproporphyrin III + 3 Hydrogen peroxide (R04178, EC 1.3.3.15). Catalysed by protoporphyrinogen/coproporphyrinogen III oxidase: SVEN_5832.
Protoporphyrin <=> Magnesium protoporphyrin. ATP + Protoporphyrin + Magnesium cation + H2O <=> ADP + Orthophosphate + Magnesium protoporphyrin + 2 H+ (R03877, EC 6.6.1.1). Catalysed by magnesium chelatase subunit D: SVEN_1496.
Heme <=> Heme O. Heme + H2O + trans,trans-Farnesyl diphosphate <=> Heme O + Diphosphate (R07411, EC 2.5.1.141). Catalysed by heme o synthase: SVEN_1563.
Heme O <=> Heme A. Heme O + H2O + 2 Acceptor <=> Heme A + 2 Reduced acceptor (R07412, EC 1.17.99.9). Catalysed by heme a synthase: SVEN_1560.
Heme <=> Biliverdin. Heme + 6 Reduced ferredoxin + 3 Oxygen + 6 H+ <=> Biliverdin + Fe2+ + CO + 6 Oxidized ferredoxin + 3 H2O (R11579, EC 1.14.15.20). Catalysed by heme oxygenase (biliverdin-producing, ferredoxin): SVEN_1952.
3-Phospho-D-glycerate <=> 3-Phospho-D-glyceroyl phosphate. ATP + 3-Phospho-D-glycerate <=> ADP + 3-Phospho-D-glyceroyl phosphate (R01512, EC 2.7.2.3). Catalysed by phosphoglycerate kinase: SVEN_1575.
3-Phospho-D-glycerate <=> 3-Phosphonooxypyruvate. 3-Phospho-D-glycerate + NAD+ <=> 3-Phosphonooxypyruvate + NADH + H+ (R01513, EC 1.1.1.95). Catalysed by D-3-phosphoglycerate dehydrogenase / 2-oxoglutarate reductase: SVEN_5191.
L-Serine <=> Pyruvate. L-Serine <=> Pyruvate + Ammonia (R00220, EC 4.3.1.17, 4.3.1.19). Catalysed by L-serine dehydratase: SVEN_5143; threonine dehydratase: SVEN_4618, SVEN_7334.
L-Serine <=> O-Phospho-L-serine. O-Phospho-L-serine + H2O <=> L-Serine + Orthophosphate (R00582, EC 3.1.3.3). Catalysed by phosphoserine phosphatase: SVEN_1442, SVEN_3695.
O-Phospho-L-serine <=> 3-Phosphonooxypyruvate. O-Phospho-L-serine + 2-Oxoglutarate <=> 3-Phosphonooxypyruvate + L-Glutamate (R04173, EC 2.6.1.52). Catalysed by phosphoserine aminotransferase: SVEN_4162.
L-Serine <=> L-Cysteine. L-Serine + Hydrogen sulfide <=> L-Cysteine + H2O (R00891, EC 4.2.1.22). Catalysed by cystathionine beta-synthase: SVEN_2831.
L-Serine <=> L-Cystathionine. L-Serine + L-Homocysteine <=> L-Cystathionine + H2O (R01290, EC 4.2.1.22). Catalysed by cystathionine beta-synthase: SVEN_2831.
L-Cystathionine <=> L-Cysteine. L-Cystathionine + H2O <=> L-Cysteine + Ammonia + 2-Oxobutanoate (R01001, EC 4.4.1.1). Catalysed by cystathionine gamma-lyase: SVEN_3699; cystathionine gamma-lyase / homocysteine desulfhydrase: SVEN_3489, SVEN_6204.
L-Cystathionine <=> L-Homocysteine. L-Cystathionine + H2O <=> L-Homocysteine + Ammonia + Pyruvate (R01286, EC 4.4.1.13). Catalysed by cysteine-S-conjugate beta-lyase: SVEN_3413.
L-Homocysteine <=> L-Methionine. 5-Methyltetrahydrofolate + L-Homocysteine <=> Tetrahydrofolate + L-Methionine (R00946, EC 2.1.1.13). Catalysed by 5-methyltetrahydrofolate--homocysteine methyltransferase: SVEN_1250, SVEN_4082.
2-(2'-Methylthio)ethylmalic acid <=> 3-(2'-Methylthio)ethylmalic acid (R08620, EC 4.2.1.170). Catalysed by 3-isopropylmalate/(R)-2-methylmalate dehydratase large subunit: SVEN_5244.
2-Oxo-5-methylthiopentanoic acid <=> Homomethionine. 2-Oxo-5-methylthiopentanoic acid + L-Amino acid <=> Homomethionine + 2-Oxo acid (R08622, EC 2.6.1.-). Catalysed by branched-chain amino acid aminotransferase: SVEN_1146, SVEN_5206, SVEN_7033, SVEN_7040, SVEN_7045.
L-Homocysteine <=> L-Methionine. 5-Methyltetrahydropteroyltri-L-glutamate + L-Homocysteine <=> Tetrahydropteroyltri-L-glutamate + L-Methionine (R04405, EC 2.1.1.14). Catalysed by 5-methyltetrahydropteroyltriglutamate--homocysteine methyltransferase: SVEN_5580.
L-Homocysteine <=> L-Methionine. S-Methyl-L-methionine + L-Homocysteine <=> 2 L-Methionine (R11063, EC 2.1.1.10). Catalysed by homocysteine S-methyltransferase: SVEN_5782.
D-Glycerate <=> 2-Phospho-D-glycerate. D-Glycerate + ATP <=> 2-Phospho-D-glycerate + ADP (R08572, EC 2.7.1.165). Catalysed by glycerate 2-kinase: SVEN_6292.
2-Phospho-D-glycerate <=> Phosphoenolpyruvate. 2-Phospho-D-glycerate <=> Phosphoenolpyruvate + H2O (R00658, EC 4.2.1.11). Catalysed by enolase 1/2/3: SVEN_2899, SVEN_6040.
2-Phospho-D-glycerate <=> 3-Phospho-D-glycerate (R01518, EC 5.4.2.11). Catalysed by 2,3-bisphosphoglycerate-dependent phosphoglycerate mutase: SVEN_3958.
Ammonia <=> L-Glutamine. L-Glutamine + H2O <=> L-Glutamate + Ammonia (R00256, EC 3.5.1.2, 6.3.5.5). Catalysed by glutaminase: SVEN_0203; carbamoyl-phosphate synthase large subunit: SVEN_1083; carbamoyl-phosphate synthase small subunit: SVEN_1084; phosphoribosylformylglycinamidine synthase subunit PurQ / glutaminase: SVEN_3834.
